Pathway: Biosynthesis of cofactors - Flavihumibacter fluvii
KEGG pathway flc01240
Organism: Flavihumibacter fluvii (Prokaryotes > Bacteria > Bacteroidota > Flavihumibacter)
Projected from a reference pathway through KEGG orthologs, so not all of it need apply to this organism.
Class: Pathway map

[Heme biosynthesis, plants and bacteria, glutamate => heme (module M00121, complete in this genome)]
1) L-Glutamate => L-Glutamyl-tRNA(Glu). tRNA(Glu) + L-Glutamate + ATP <=> L-Glutamyl-tRNA(Glu) + Diphosphate + AMP (R05578, EC 6.1.1.17). Catalysed by glutamyl-tRNA synthetase: gltX (KJS93_13390).
2) L-Glutamyl-tRNA(Glu) => (S)-4-Amino-5-oxopentanoate. L-Glutamyl-tRNA(Glu) + NADPH + H+ <=> (S)-4-Amino-5-oxopentanoate + tRNA(Glu) + NADP+ (R04109, EC 1.2.1.70). Catalysed by glutamyl-tRNA reductase: hemA (KJS93_05765), hemA (KJS93_13920).
3) (S)-4-Amino-5-oxopentanoate => 5-Aminolevulinate. 5-Aminolevulinate <=> (S)-4-Amino-5-oxopentanoate (R02272, EC 5.4.3.8). Catalysed by glutamate-1-semialdehyde 2,1-aminomutase: hemL (KJS93_13955).
4) 5-Aminolevulinate => Porphobilinogen. 2 5-Aminolevulinate <=> Porphobilinogen + 2 H2O (R00036, EC 4.2.1.24). Catalysed by porphobilinogen synthase: hemB (KJS93_13945).
5) Porphobilinogen => Hydroxymethylbilane. 4 Porphobilinogen + H2O <=> Hydroxymethylbilane + 4 Ammonia (R00084, EC 2.5.1.61). Catalysed by hydroxymethylbilane synthase: hemC (KJS93_13925).
6) Hydroxymethylbilane => Uroporphyrinogen III. Hydroxymethylbilane <=> Uroporphyrinogen III + H2O (R03165, EC 4.2.1.75). Catalysed by uroporphyrinogen-III synthase: KJS93_13930, KJS93_20420.
7) Uroporphyrinogen III => Coproporphyrinogen III. Uroporphyrinogen III <=> Coproporphyrinogen III + 4 CO2 (R03197, EC 4.1.1.37). Catalysed by uroporphyrinogen decarboxylase: hemE (KJS93_13935).
8) Coproporphyrinogen III => Protoporphyrinogen IX. Coproporphyrinogen III + Oxygen <=> Protoporphyrinogen IX + 2 CO2 + 2 H2O (R03220, EC 1.3.3.3). Catalysed by coproporphyrinogen III oxidase: hemF (KJS93_13940). Alternatively: Coproporphyrinogen III + 2 S-Adenosyl-L-methionine <=> Protoporphyrinogen IX + 2 CO2 + 2 L-Methionine + 2 5'-Deoxyadenosine (R06895, EC 1.3.98.3). Catalysed by oxygen-independent coproporphyrinogen III oxidase: hemN (KJS93_13890).
9) Protoporphyrinogen IX => Protoporphyrin. Protoporphyrinogen IX + 3 Acceptor <=> Protoporphyrin + 3 Reduced acceptor (R12605, EC 1.3.99.-). Catalysed by protoporphyrinogen IX oxidase: KJS93_13905.
10) Protoporphyrin => Heme. Protoporphyrin + Fe2+ <=> Heme + 2 H+ (R00310, EC 4.98.1.1). Catalysed by protoporphyrin/coproporphyrin ferrochelatase: hemH (KJS93_13915).

[Menaquinone biosynthesis, futalosine pathway (module M00930, complete in this genome)]
1) Chorismate => 3-[(1-Carboxyvinyl)oxy]benzoate. Chorismate <=> 3-[(1-Carboxyvinyl)oxy]benzoate + H2O (R10666, EC 4.2.1.151). Catalysed by chorismate dehydratase: KJS93_05505.
2) 3-[(1-Carboxyvinyl)oxy]benzoate => 6-Amino-6-deoxyfutalosine. S-Adenosyl-L-methionine + 3-[(1-Carboxyvinyl)oxy]benzoate + H2O <=> 6-Amino-6-deoxyfutalosine + L-Methionine + HCO3- (R10667, EC 2.5.1.120). Catalysed by aminodeoxyfutalosine synthase: mqnE (KJS93_08830).
3) 6-Amino-6-deoxyfutalosine => Futalosine. 6-Amino-6-deoxyfutalosine + H2O <=> Futalosine + Ammonia (R10695, EC 3.5.4.40). Catalysed by aminodeoxyfutalosine deaminase: KJS93_14035.
4) Futalosine => Dehypoxanthine futalosine. Futalosine + H2O <=> Dehypoxanthine futalosine + Hypoxanthine (R08587, EC 3.2.2.26). Catalysed by futalosine hydrolase: mqnB (KJS93_01580).
5) Dehypoxanthine futalosine => Cyclic dehypoxanthine futalosine. Dehypoxanthine futalosine + S-Adenosyl-L-methionine <=> Cyclic dehypoxanthine futalosine + 5'-Deoxyadenosine + L-Methionine (R08588, EC 1.21.98.1). Catalysed by cyclic dehypoxanthinyl futalosine synthase: mqnC (KJS93_16125).
6) Cyclic dehypoxanthine futalosine => 1,4-Dihydroxy-6-naphthoate. Cyclic dehypoxanthine futalosine <=> 1,4-Dihydroxy-6-naphthoate + Glycerone (R08589, EC 4.1.99.29). Catalysed by 5,8-dihydroxy-2-naphthoate synthase: KJS93_01575.

[Pyrimidine ribonucleotide biosynthesis, UMP => UDP/UTP,CDP/CTP (module M00052, complete in this genome)]
1) UMP <=> UDP. ATP + UMP <=> ADP + UDP (R00158, EC 2.7.4.22). Catalysed by uridylate kinase: pyrH (KJS93_14795).
2) UDP <=> UTP. ATP + UDP <=> ADP + UTP (R00156, EC 2.7.4.6). Catalysed by nucleoside-diphosphate kinase: KJS93_06590.
3) UTP => CTP. ATP + UTP + Ammonia <=> ADP + Orthophosphate + CTP (R00571, EC 6.3.4.2). Catalysed by CTP synthase: KJS93_09525. Alternatively: ATP + UTP + L-Glutamine + H2O <=> ADP + Orthophosphate + CTP + L-Glutamate (R00573, EC 6.3.4.2). Catalysed by CTP synthase: KJS93_09525.
4) CTP <=> CDP. ATP + CDP <=> ADP + CTP (R00570, EC 2.7.4.6). Catalysed by nucleoside-diphosphate kinase: KJS93_06590.

[NAD biosynthesis, aspartate => quinolinate => NAD (module M00115, complete in this genome)]
1) L-Aspartate => Iminoaspartate. L-Aspartate + Oxygen <=> Iminoaspartate + Hydrogen peroxide (R00481, EC 1.4.3.16). Catalysed by L-aspartate oxidase: nadB (KJS93_19820).
2) Iminoaspartate => Quinolinate. Quinolinate + 2 H2O + Orthophosphate <=> Iminoaspartate + Glycerone phosphate (R04292, EC 2.5.1.72). Catalysed by quinolinate synthase: nadA (KJS93_16440).
3) Quinolinate => Nicotinate D-ribonucleotide. Nicotinate D-ribonucleotide + Diphosphate + CO2 <=> Quinolinate + 5-Phospho-alpha-D-ribose 1-diphosphate (R03348, EC 2.4.2.19). Catalysed by nicotinate-nucleotide pyrophosphorylase (carboxylating): nadC (KJS93_20495).
4) Nicotinate D-ribonucleotide => Deamino-NAD+. ATP + Nicotinate D-ribonucleotide <=> Diphosphate + Deamino-NAD+ (R03005, EC 2.7.7.18). Catalysed by nicotinate-nucleotide adenylyltransferase: KJS93_16465.
5) Deamino-NAD+ => NAD+. ATP + Deamino-NAD+ + L-Glutamine + H2O <=> AMP + Diphosphate + NAD+ + L-Glutamate (R00257, EC 6.3.5.1). Catalysed by NAD+ synthase (glutamine-hydrolysing): KJS93_13645.

[Coenzyme A biosynthesis, pantothenate => CoA (module M00120, complete in this genome)]
1) Pantothenate => D-4'-Phosphopantothenate. ATP + Pantothenate <=> ADP + D-4'-Phosphopantothenate (R03018, EC 2.7.1.33). Catalysed by type III pantothenate kinase: KJS93_15325.
2) D-4'-Phosphopantothenate => (R)-4'-Phosphopantothenoyl-L-cysteine. CTP + D-4'-Phosphopantothenate + L-Cysteine <=> CMP + Diphosphate + (R)-4'-Phosphopantothenoyl-L-cysteine (R04231, EC 6.3.2.5). Catalysed by phosphopantothenoylcysteine decarboxylase / phosphopantothenate---cysteine ligase: coaBC (KJS93_00955).
3) (R)-4'-Phosphopantothenoyl-L-cysteine => Pantetheine 4'-phosphate. (R)-4'-Phosphopantothenoyl-L-cysteine <=> Pantetheine 4'-phosphate + CO2 (R03269, EC 4.1.1.36). Catalysed by phosphopantothenoylcysteine decarboxylase / phosphopantothenate---cysteine ligase: coaBC.
4) Pantetheine 4'-phosphate => Dephospho-CoA. ATP + Pantetheine 4'-phosphate <=> Diphosphate + Dephospho-CoA (R03035, EC 2.7.7.3). Catalysed by pantetheine-phosphate adenylyltransferase: coaD (KJS93_08750).
5) Dephospho-CoA => CoA. ATP + Dephospho-CoA <=> ADP + CoA (R00130, EC 2.7.1.24). Catalysed by dephospho-CoA kinase: coaE (KJS93_08990).

[Biotin biosynthesis, pimeloyl-ACP/CoA => biotin (module M00123, complete in this genome)]
1) Pimeloyl-[acyl-carrier protein] => 8-Amino-7-oxononanoate. Pimeloyl-[acyl-carrier protein] + L-Alanine <=> 8-Amino-7-oxononanoate + Acyl-carrier protein + CO2 (R10124, EC 2.3.1.47). Catalysed by 8-amino-7-oxononanoate synthase: KJS93_08040.
2) New starting compound: Pimeloyl-CoA => 8-Amino-7-oxononanoate. Pimeloyl-CoA + L-Alanine <=> 8-Amino-7-oxononanoate + CoA + CO2 (R03210, EC 2.3.1.47). Catalysed by 8-amino-7-oxononanoate synthase: KJS93_08040.
3) 8-Amino-7-oxononanoate => 7,8-Diaminononanoate. S-Adenosyl-L-methionine + 8-Amino-7-oxononanoate <=> S-Adenosyl-4-methylthio-2-oxobutanoate + 7,8-Diaminononanoate (R03231, EC 2.6.1.62). Catalysed by adenosylmethionine---8-amino-7-oxononanoate aminotransferase: bioA (KJS93_05150).
4) 7,8-Diaminononanoate => Dethiobiotin. ATP + 7,8-Diaminononanoate + CO2 <=> ADP + Orthophosphate + Dethiobiotin (R03182, EC 6.3.3.3). Catalysed by dethiobiotin synthetase: bioD (KJS93_07705).
5) Dethiobiotin => Biotin. Dethiobiotin + Sulfur donor + 2 S-Adenosyl-L-methionine + 2 e- + 2 H+ <=> Biotin + 2 L-Methionine + 2 5'-Deoxyadenosine (R01078, EC 2.8.1.6). Catalysed by biotin synthase: bioB (KJS93_04280).

[Adenine ribonucleotide biosynthesis, IMP => ADP,ATP (module M00049, complete in this genome)]
1) IMP => N6-(1,2-Dicarboxyethyl)-AMP. GTP + IMP + L-Aspartate <=> GDP + Orthophosphate + N6-(1,2-Dicarboxyethyl)-AMP (R01135, EC 6.3.4.4). Catalysed by adenylosuccinate synthase: KJS93_21025.
2) N6-(1,2-Dicarboxyethyl)-AMP => AMP. N6-(1,2-Dicarboxyethyl)-AMP <=> Fumarate + AMP (R01083, EC 4.3.2.2). Catalysed by adenylosuccinate lyase: purB (KJS93_05500).
3) AMP => ADP. ATP + AMP <=> 2 ADP (R00127, EC 2.7.4.3). Catalysed by adenylate kinase: KJS93_17400.
4) ADP => ATP. ATP + NDP <=> ADP + Nucleoside triphosphate (R00331, EC 2.7.4.6). Catalysed by nucleoside-diphosphate kinase: KJS93_06590.

[Lipoic acid biosynthesis, plants and bacteria, octanoyl-ACP => dihydrolipoyl-E2/H (module M00881, complete in this genome)]
1) Octanoyl-[acp] => [Lipoyl-carrier protein E2]-N6-octanoyl-L-lysine. Octanoyl-[acp] + Lipoyl-carrier protein E2 <=> [Lipoyl-carrier protein E2]-N6-octanoyl-L-lysine + Acyl-carrier protein (R12427, EC 2.3.1.181). Catalysed by lipoyl(octanoyl) transferase: lipB (KJS93_04960).
2) [Lipoyl-carrier protein E2]-N6-octanoyl-L-lysine => Enzyme N6-(dihydrolipoyl)lysine. [Lipoyl-carrier protein E2]-N6-octanoyl-L-lysine + [Fe-S] cluster scaffold protein carrying a [4Fe-4S]2+ cluster + 2 S-Adenosyl-L-methionine + 2 Reduced [2Fe-2S] ferredoxin + 8 H+ <=> Enzyme N6-(dihydrolipoyl)lysine + [Fe-S] cluster scaffold protein + 2 Hydrogen sulfide + 4 Fe2+ + 2 L-Methionine + 2 5'-Deoxyadenosine + 2 Oxidized [2Fe-2S] ferredoxin (R12423, EC 2.8.1.8). Catalysed by lipoyl synthase: lipA (KJS93_06305).
3) From the substrate of step 1: Octanoyl-[acp] => [Glycine cleavage system H]-N6-octanoyl-L-lysine. Octanoyl-[acp] + Glycine cleavage system H <=> [Glycine cleavage system H]-N6-octanoyl-L-lysine + Acyl-carrier protein (R12428, EC 2.3.1.181). Catalysed by lipoyl(octanoyl) transferase: lipB.
4) [Glycine cleavage system H]-N6-octanoyl-L-lysine => Dihydrolipoylprotein. [Glycine cleavage system H]-N6-octanoyl-L-lysine + [Fe-S] cluster scaffold protein carrying a [4Fe-4S]2+ cluster + 2 S-Adenosyl-L-methionine + 2 Reduced [2Fe-2S] ferredoxin + 8 H+ <=> Dihydrolipoylprotein + [Fe-S] cluster scaffold protein + 2 Hydrogen sulfide + 4 Fe2+ + 2 L-Methionine + 2 5'-Deoxyadenosine + 2 Oxidized [2Fe-2S] ferredoxin (R12424, EC 2.8.1.8). Catalysed by lipoyl synthase: lipA.

[Riboflavin biosynthesis, plants and bacteria, GTP => riboflavin/FMN/FAD (module M00125, partly present)]
1) GTP => 2,5-Diamino-6-(5-phospho-D-ribosylamino)pyrimidin-4(3H)-one. GTP + 4 H2O <=> Formate + 2,5-Diamino-6-(5-phospho-D-ribosylamino)pyrimidin-4(3H)-one + 2 Orthophosphate (R00425, EC 3.5.4.25). Catalysed by 3,4-dihydroxy 2-butanone 4-phosphate synthase / GTP cyclohydrolase II: KJS93_04115.
2) 2,5-Diamino-6-(5-phospho-D-ribosylamino)pyrimidin-4(3H)-one => 5-Amino-6-(5'-phosphoribosylamino)uracil. 2,5-Diamino-6-(5-phospho-D-ribosylamino)pyrimidin-4(3H)-one + H2O <=> 5-Amino-6-(5'-phosphoribosylamino)uracil + Ammonia (R03459, EC 3.5.4.26). Catalysed by diaminohydroxyphosphoribosylaminopyrimidine deaminase / 5-amino-6-(5-phosphoribosylamino)uracil reductase: ribD (KJS93_01260).
3) 5-Amino-6-(5'-phosphoribosylamino)uracil => 5-Amino-6-(5'-phospho-D-ribitylamino)uracil. 5-Amino-6-(5'-phospho-D-ribitylamino)uracil + NADP+ <=> 5-Amino-6-(5'-phosphoribosylamino)uracil + NADPH + H+ (R03458, EC 1.1.1.193). Catalysed by diaminohydroxyphosphoribosylaminopyrimidine deaminase / 5-amino-6-(5-phosphoribosylamino)uracil reductase: ribD.
4) 5-Amino-6-(5'-phospho-D-ribitylamino)uracil => 5-Amino-6-(1-D-ribitylamino)uracil. Reaction R07280. No gene is listed for this step.
5) New starting compound: D-Ribulose 5-phosphate => L-3,4-Dihydroxybutan-2-one 4-phosphate. D-Ribulose 5-phosphate <=> L-3,4-Dihydroxybutan-2-one 4-phosphate + Formate (R07281, EC 4.1.99.12). Catalysed by 3,4-dihydroxy 2-butanone 4-phosphate synthase / GTP cyclohydrolase II: KJS93_04115.
6) 5-Amino-6-(1-D-ribitylamino)uracil + L-3,4-Dihydroxybutan-2-one 4-phosphate => 6,7-Dimethyl-8-(D-ribityl)lumazine. 5-Amino-6-(1-D-ribitylamino)uracil + L-3,4-Dihydroxybutan-2-one 4-phosphate <=> 6,7-Dimethyl-8-(D-ribityl)lumazine + 2 H2O + Orthophosphate (R04457, EC 2.5.1.78). Catalysed by 6,7-dimethyl-8-ribityllumazine synthase: ribH (KJS93_06535).
7) 6,7-Dimethyl-8-(D-ribityl)lumazine => Riboflavin. 2 6,7-Dimethyl-8-(D-ribityl)lumazine <=> Riboflavin + 5-Amino-6-(1-D-ribitylamino)uracil (R00066, EC 2.5.1.9). Catalysed by riboflavin synthase: KJS93_10725.
8) Riboflavin => FMN. ATP + Riboflavin <=> ADP + FMN (R00549, EC 2.7.1.26). Catalysed by riboflavin kinase / FMN adenylyltransferase: KJS93_07755.
9) FMN => FAD. ATP + FMN <=> Diphosphate + FAD (R00161, EC 2.7.7.2). Catalysed by riboflavin kinase / FMN adenylyltransferase: KJS93_07755.

[Pimeloyl-ACP biosynthesis, BioC-BioH pathway, malonyl-ACP => pimeloyl-ACP (module M00572, partly present)]
1) Malonyl-[acyl-carrier protein] => Malonyl-[acp] methyl ester. Reaction R09543. No gene is listed for this step.
2) Malonyl-[acp] methyl ester => 3-Ketoglutaryl-[acp] methyl ester. Malonyl-[acp] methyl ester + Malonyl-[acyl-carrier protein] <=> 3-Ketoglutaryl-[acp] methyl ester + CO2 + Acyl-carrier protein (R10115, EC 2.3.1.179, 2.3.1.41). Catalysed by 3-oxoacyl-[acyl-carrier-protein] synthase I: KJS93_10640, KJS93_15390, KJS93_15415, KJS93_15445; 3-oxoacyl-[acyl-carrier-protein] synthase II: fabF (KJS93_13470), fabF (KJS93_19165).
3) 3-Ketoglutaryl-[acp] methyl ester => 3-Hydroxyglutaryl-[acp] methyl ester. 3-Ketoglutaryl-[acp] methyl ester + NADPH + H+ <=> 3-Hydroxyglutaryl-[acp] methyl ester + NADP+ (R10116, EC 1.1.1.100). Catalysed by 3-oxoacyl-[acyl-carrier protein] reductase: KJS93_01330, fabG (KJS93_15220), fabG (KJS93_15450), KJS93_17905, KJS93_20350.
4) 3-Hydroxyglutaryl-[acp] methyl ester => Enoylglutaryl-[acp] methyl ester. 3-Hydroxyglutaryl-[acp] methyl ester <=> Enoylglutaryl-[acp] methyl ester + H2O (R10117, EC 4.2.1.59). Catalysed by 3-hydroxyacyl-[acyl-carrier-protein] dehydratase: KJS93_15365.
5) Enoylglutaryl-[acp] methyl ester => Glutaryl-[acp] methyl ester. Enoylglutaryl-[acp] methyl ester + NADPH + H+ <=> Glutaryl-[acp] methyl ester + NADP+ (R10118, EC 1.3.1.10). Catalysed by enoyl-[acyl-carrier protein] reductase I: KJS93_11230.
6) Glutaryl-[acp] methyl ester => 3-Ketopimeloyl-[acp] methyl ester. Glutaryl-[acp] methyl ester + Malonyl-[acyl-carrier protein] <=> 3-Ketopimeloyl-[acp] methyl ester + CO2 + Acyl-carrier protein (R10119, EC 2.3.1.179, 2.3.1.41). Catalysed by 3-oxoacyl-[acyl-carrier-protein] synthase I: KJS93_10640, KJS93_15390, KJS93_15415, KJS93_15445; 3-oxoacyl-[acyl-carrier-protein] synthase II: fabF.
7) 3-Ketopimeloyl-[acp] methyl ester => 3-Hydroxypimeloyl-[acp] methyl ester. 3-Ketopimeloyl-[acp] methyl ester + NADPH + H+ <=> 3-Hydroxypimeloyl-[acp] methyl ester + NADP+ (R10120, EC 1.1.1.100). Catalysed by 3-oxoacyl-[acyl-carrier protein] reductase: KJS93_01330, fabG, KJS93_17905, KJS93_20350.
8) 3-Hydroxypimeloyl-[acp] methyl ester => Enoylpimeloyl-[acp] methyl ester. 3-Hydroxypimeloyl-[acp] methyl ester <=> Enoylpimeloyl-[acp] methyl ester + H2O (R10121, EC 4.2.1.59). Catalysed by 3-hydroxyacyl-[acyl-carrier-protein] dehydratase: KJS93_15365.
9) Enoylpimeloyl-[acp] methyl ester => Pimeloyl-[acyl-carrier protein] methyl ester. Enoylpimeloyl-[acp] methyl ester + NADPH + H+ <=> Pimeloyl-[acyl-carrier protein] methyl ester + NADP+ (R10122, EC 1.3.1.10). Catalysed by enoyl-[acyl-carrier protein] reductase I: KJS93_11230.
10) Pimeloyl-[acyl-carrier protein] methyl ester => Pimeloyl-[acyl-carrier protein]. Reaction R09725. No gene is listed for this step.

[Tetrahydrofolate biosynthesis, mediated by ribA and trpF, GTP => THF (module M00840, partly present)]
1) GTP => 2,5-Diamino-6-(5-phospho-D-ribosylamino)pyrimidin-4(3H)-one. Reaction R00425 (KJS93_04115), as in step 1 of module M00125.
2) 2,5-Diamino-6-(5-phospho-D-ribosylamino)pyrimidin-4(3H)-one => Dihydroneopterin phosphate. Reaction R11072. No gene is listed for this step.
3) Dihydroneopterin phosphate => 7,8-Dihydroneopterin. Reaction R04621. No gene is listed for this step.
4) 7,8-Dihydroneopterin => 6-(Hydroxymethyl)-7,8-dihydropterin. 7,8-Dihydroneopterin <=> Glycolaldehyde + 6-(Hydroxymethyl)-7,8-dihydropterin (R03504, EC 4.1.2.25). Catalysed by 7,8-dihydroneopterin aldolase/epimerase/oxygenase: KJS93_07730.
5) 6-(Hydroxymethyl)-7,8-dihydropterin => 6-Hydroxymethyl-7,8-dihydropterin diphosphate. ATP + 6-(Hydroxymethyl)-7,8-dihydropterin <=> AMP + 6-Hydroxymethyl-7,8-dihydropterin diphosphate (R03503, EC 2.7.6.3). Catalysed by 2-amino-4-hydroxy-6-hydroxymethyldihydropteridine diphosphokinase: folK (KJS93_05125).
6) From the product of step 4: 6-(Hydroxymethyl)-7,8-dihydropterin => Dihydropteroate. 6-(Hydroxymethyl)-7,8-dihydropterin + 4-Aminobenzoate <=> Dihydropteroate + H2O (R03066, EC 2.5.1.15). Catalysed by dihydropteroate synthase: folP (KJS93_06575).
7) From the product of step 5: 6-Hydroxymethyl-7,8-dihydropterin diphosphate => Dihydropteroate. 6-Hydroxymethyl-7,8-dihydropterin diphosphate + 4-Aminobenzoate <=> Diphosphate + Dihydropteroate (R03067, EC 2.5.1.15). Catalysed by dihydropteroate synthase: folP.
8) Dihydropteroate => Dihydrofolate. ATP + Dihydropteroate + L-Glutamate <=> ADP + Orthophosphate + Dihydrofolate (R02237, EC 6.3.2.12, 6.3.2.17). Catalysed by dihydrofolate synthase / folylpolyglutamate synthase: KJS93_08375.
9) Dihydrofolate <=> Tetrahydrofolate. Tetrahydrofolate + NAD+ <=> Dihydrofolate + NADH + H+ (R00936, EC 1.5.1.3). Catalysed by dihydrofolate reductase: KJS93_02040. Alternatively: Tetrahydrofolate + NADP+ <=> Dihydrofolate + NADPH + H+ (R00939, EC 1.5.1.3). Catalysed by dihydrofolate reductase: KJS93_02040.

[De novo pyrimidine biosynthesis, glutamine (+ PRPP) => UMP (module M00051, partly present)]
1) L-Glutamine => Carbamoyl phosphate. 2 ATP + L-Glutamine + HCO3- + H2O <=> 2 ADP + Orthophosphate + L-Glutamate + Carbamoyl phosphate (R00575, EC 6.3.5.5). Catalysed by carbamoyl-phosphate synthase large subunit: carB (KJS93_14190); carbamoyl-phosphate synthase small subunit: carA (KJS93_04835).
2) Carbamoyl phosphate => N-Carbamoyl-L-aspartate. Carbamoyl phosphate + L-Aspartate <=> Orthophosphate + N-Carbamoyl-L-aspartate (R01397, EC 2.1.3.2). Catalysed by aspartate carbamoyltransferase catalytic subunit: KJS93_08755.
3) N-Carbamoyl-L-aspartate => (S)-Dihydroorotate. (S)-Dihydroorotate + H2O <=> N-Carbamoyl-L-aspartate (R01993, EC 3.5.2.3). Catalysed by dihydroorotase: KJS93_06190, KJS93_11595, KJS93_11600, KJS93_11615, KJS93_21150.
4) (S)-Dihydroorotate => Orotate. (S)-Dihydroorotate + Quinone <=> Orotate + Hydroquinone (R01868, EC 1.3.5.2). Catalysed by dihydroorotate dehydrogenase: KJS93_21100.
5) Orotate + 5-Phospho-alpha-D-ribose 1-diphosphate => Orotidine 5'-phosphate. Orotidine 5'-phosphate + Diphosphate <=> Orotate + 5-Phospho-alpha-D-ribose 1-diphosphate (R01870, EC 2.4.2.10). Catalysed by orotate phosphoribosyltransferase: pyrE (KJS93_08735).
6) Orotidine 5'-phosphate => UMP. Orotidine 5'-phosphate <=> UMP + CO2 (R00965, EC 4.1.1.23). Catalysed by orotidine-5'-phosphate decarboxylase: pyrF (KJS93_01340).

[NAD biosynthesis, tryptophan => quinolinate => NAD (module M00912, partly present)]
1) L-Tryptophan => L-Formylkynurenine. L-Tryptophan + Oxygen <=> L-Formylkynurenine (R00678, EC 1.13.11.11). Catalysed by tryptophan 2,3-dioxygenase: KJS93_20550.
2) L-Formylkynurenine => L-Kynurenine. Reaction R01959. No gene is listed for this step.
3) L-Kynurenine => 3-Hydroxy-L-kynurenine. Reaction R01960. No gene is listed for this step.
4) 3-Hydroxy-L-kynurenine => 3-Hydroxyanthranilate. 3-Hydroxy-L-kynurenine + H2O <=> 3-Hydroxyanthranilate + L-Alanine (R02668, EC 3.7.1.3). Catalysed by kynureninase: kynU (KJS93_01335).
5) 3-Hydroxyanthranilate => 2-Amino-3-carboxymuconate semialdehyde. Reaction R02665. No gene is listed for this step.
6) 2-Amino-3-carboxymuconate semialdehyde => Quinolinate. Quinolinate + H2O <=> 2-Amino-3-carboxymuconate semialdehyde (R04293). Non-enzymatic.
7) Quinolinate => Nicotinate D-ribonucleotide. Reaction R03348 (nadC), as in step 3 of module M00115.
8) Nicotinate D-ribonucleotide => Deamino-NAD+. Reaction R03005 (KJS93_16465), as in step 4 of module M00115.
9) Deamino-NAD+ => NAD+. Reaction R00257 (KJS93_13645), as in step 5 of module M00115.

[Pantothenate biosynthesis, valine/L-aspartate => pantothenate (module M00119, partly present)]
1) L-Valine <=> 3-Methyl-2-oxobutanoic acid. L-Valine + 2-Oxoglutarate <=> 3-Methyl-2-oxobutanoic acid + L-Glutamate (R01214, EC 2.6.1.42). Catalysed by branched-chain amino acid aminotransferase: KJS93_01565, KJS93_09465, KJS93_10500.
2) 3-Methyl-2-oxobutanoic acid => 2-Dehydropantoate. 5,10-Methylenetetrahydrofolate + 3-Methyl-2-oxobutanoic acid + H2O <=> Tetrahydrofolate + 2-Dehydropantoate (R01226, EC 2.1.2.11). Catalysed by 3-methyl-2-oxobutanoate hydroxymethyltransferase: panB (KJS93_08520).
3) 2-Dehydropantoate => (R)-Pantoate. Reaction R02472. No gene is listed for this step.
4) New starting compound: L-Aspartate => beta-Alanine. L-Aspartate <=> beta-Alanine + CO2 (R00489, EC 4.1.1.11). Catalysed by aspartate 1-decarboxylase: KJS93_08085.
5) (R)-Pantoate + beta-Alanine => Pantothenate. ATP + (R)-Pantoate + beta-Alanine <=> AMP + Diphosphate + Pantothenate (R02473, EC 6.3.2.1). Catalysed by pantoate--beta-alanine ligase: panC (KJS93_08080).

[Coenzyme M biosynthesis (module M00358, partly present)]
1) Phosphoenolpyruvate => (2R)-O-Phospho-3-sulfolactate. (2R)-O-Phospho-3-sulfolactate <=> Sulfite + Phosphoenolpyruvate (R07476, EC 4.4.1.19). Catalysed by phosphosulfolactate synthase: KJS93_09500.
2) (2R)-O-Phospho-3-sulfolactate => (2R)-3-Sulfolactate. (2R)-O-Phospho-3-sulfolactate + H2O <=> (2R)-3-Sulfolactate + Orthophosphate (R05789, EC 3.1.3.71). Catalysed by 2-phosphosulfolactate phosphatase: KJS93_17150.
3) (2R)-3-Sulfolactate => 3-Sulfopyruvate. (2R)-3-Sulfolactate + NAD+ <=> 3-Sulfopyruvate + NADH + H+ (R07136, EC 1.1.1.337). Catalysed by L-2-hydroxycarboxylate dehydrogenase (NAD+): KJS93_10890.
4) 3-Sulfopyruvate => Sulfoacetaldehyde. Reaction R05774. No gene is listed for this step.
5) Sulfoacetaldehyde => Coenzyme M. Reaction R09153. No gene is listed for this step.

[C1-unit interconversion, prokaryotes (module M00140, partly present)]
1) Tetrahydrofolate => 5,10-Methylenetetrahydrofolate. 5,10-Methylenetetrahydrofolate + Glycine + H2O <=> Tetrahydrofolate + L-Serine (R00945, EC 2.1.2.1). Catalysed by glycine hydroxymethyltransferase: KJS93_21630.
2) 5,10-Methylenetetrahydrofolate <=> 5,10-Methenyltetrahydrofolate. 5,10-Methylenetetrahydrofolate + NADP+ <=> 5,10-Methenyltetrahydrofolate + NADPH (R01220, EC 1.5.1.5). Catalysed by methylenetetrahydrofolate dehydrogenase (NADP+) / methenyltetrahydrofolate cyclohydrolase: KJS93_01685.
3) 5,10-Methenyltetrahydrofolate <=> 10-Formyltetrahydrofolate. 5,10-Methenyltetrahydrofolate + H2O <=> 10-Formyltetrahydrofolate + H+ (R01655, EC 3.5.4.9). Catalysed by methylenetetrahydrofolate dehydrogenase (NADP+) / methenyltetrahydrofolate cyclohydrolase: KJS93_01685.
4) 10-Formyltetrahydrofolate => Tetrahydrofolate. Reaction R00943. No gene is listed for this step.

[Further reactions]
Uroporphyrinogen III => Precorrin 2. 2 S-Adenosyl-L-methionine + Uroporphyrinogen III <=> 2 S-Adenosyl-L-homocysteine + Precorrin 2 (R03194, EC 2.1.1.107). Catalysed by uroporphyrin-III C-methyltransferase: cobA (KJS93_00550), cobA (KJS93_05770).
1,4-Dihydroxy-2-naphthoyl-CoA => 1,4-Dihydroxy-2-naphthoate. 1,4-Dihydroxy-2-naphthoyl-CoA + H2O <=> 1,4-Dihydroxy-2-naphthoate + CoA (R07262, EC 3.1.2.28). Catalysed by 1,4-dihydroxy-2-naphthoyl-CoA hydrolase: KJS93_08745.
Thiamin monophosphate => Thiamin diphosphate. ATP + Thiamin monophosphate <=> ADP + Thiamin diphosphate (R00617, EC 2.7.4.16). Catalysed by thiamine-monophosphate kinase: thiL (KJS93_16380).
Demethylmenaquinol => Menaquinol. Demethylmenaquinol + S-Adenosyl-L-methionine <=> Menaquinol + S-Adenosyl-L-homocysteine (R09736, EC 2.1.1.163). Catalysed by demethylmenaquinone methyltransferase / 2-methoxy-6-polyprenyl-1,4-benzoquinol methylase: ubiE (KJS93_21215).
4-Hydroxybenzoate + all-trans-Polyprenyl diphosphate => 4-Hydroxy-3-polyprenylbenzoate. all-trans-Polyprenyl diphosphate + 4-Hydroxybenzoate <=> 4-Hydroxy-3-polyprenylbenzoate + Diphosphate (R05000, EC 2.5.1.39). Catalysed by 4-hydroxybenzoate polyprenyltransferase: ubiA (KJS93_04935).
4-Hydroxy-3-polyprenylbenzoate => 2-Polyprenylphenol. 2-Polyprenylphenol + CO2 <=> 4-Hydroxy-3-polyprenylbenzoate (R04985, EC 4.1.1.98). Catalysed by 4-hydroxy-3-polyprenylbenzoate decarboxylase: KJS93_06650; flavin prenyltransferase: KJS93_01485.
2-Methoxy-6-all-trans-polyprenyl-1,4-benzoquinol => 5-Methoxy-2-methyl-3-(all-trans-polyprenyl)benzene-1,4-diol. S-Adenosyl-L-methionine + 2-Methoxy-6-all-trans-polyprenyl-1,4-benzoquinol <=> S-Adenosyl-L-homocysteine + 5-Methoxy-2-methyl-3-(all-trans-polyprenyl)benzene-1,4-diol (R09737, EC 2.1.1.201). Catalysed by demethylmenaquinone methyltransferase / 2-methoxy-6-polyprenyl-1,4-benzoquinol methylase: ubiE.
Cob(II)yrinate a,c diamide => Adenosyl cobyrinate a,c diamide. 2 ATP + 2 Cob(II)yrinate a,c diamide + [Reduced NADPH---hemoprotein reductase] <=> 2 Triphosphate + 2 Adenosyl cobyrinate a,c diamide + [Oxidized NADPH---hemoprotein reductase] (R12184, EC 2.5.1.17). Catalysed by cob(I)alamin adenosyltransferase: KJS93_11215.
N1-(5-Phospho-alpha-D-ribosyl)-5,6-dimethylbenzimidazole => alpha-Ribazole. N1-(5-Phospho-alpha-D-ribosyl)-5,6-dimethylbenzimidazole + H2O <=> alpha-Ribazole + Orthophosphate (R04594, EC 3.1.3.73). Catalysed by alpha-ribazole phosphatase: cobC (KJS93_20230).
Coproporphyrin III => Fe-coproporphyrin III. Fe-coproporphyrin III + 2 H+ <=> Coproporphyrin III + Fe2+ (R11329, EC 4.99.1.9). Catalysed by protoporphyrin/coproporphyrin ferrochelatase: hemH.
D-Fructose 6-phosphate => D-Mannose 6-phosphate. D-Mannose 6-phosphate <=> D-Fructose 6-phosphate (R00772, EC 5.3.1.8). Catalysed by mannose-6-phosphate isomerase: manA (KJS93_02195).
UDP-glucose => UDP-glucuronate. UDP-glucose + H2O + 2 NAD+ <=> UDP-glucuronate + 2 NADH + 2 H+ (R00286, EC 1.1.1.22). Catalysed by UDPglucose 6-dehydrogenase: KJS93_10815.
L-Gulonate => L-Gulono-1,4-lactone. L-Gulono-1,4-lactone + H2O <=> L-Gulonate (R02933, EC 3.1.1.17). Catalysed by gluconolactonase: KJS93_09830.
2-Oxo-3-hydroxy-4-phosphobutanoate <=> O-Phospho-4-hydroxy-L-threonine. O-Phospho-4-hydroxy-L-threonine + 2-Oxoglutarate <=> 2-Oxo-3-hydroxy-4-phosphobutanoate + L-Glutamate (R05085, EC 2.6.1.52). Catalysed by phosphoserine aminotransferase: serC (KJS93_14395).
3-Amino-2-oxopropyl phosphate => Pyridoxine phosphate. 3-Amino-2-oxopropyl phosphate + 1-Deoxy-D-xylulose 5-phosphate <=> Pyridoxine phosphate + Orthophosphate + 2 H2O (R05838, EC 2.6.99.2). Catalysed by pyridoxine 5-phosphate synthase: KJS93_04750.
Pyridoxine phosphate => Pyridoxal phosphate. Pyridoxine phosphate + Oxygen <=> Hydrogen peroxide + Pyridoxal phosphate (R00278, EC 1.4.3.5). Catalysed by pyridoxamine 5'-phosphate oxidase: pdxH (KJS93_14785).
GTP => (8S)-3',8-Cyclo-7,8-dihydroguanosine 5'-triphosphate. GTP + S-Adenosyl-L-methionine + Reduced acceptor <=> (8S)-3',8-Cyclo-7,8-dihydroguanosine 5'-triphosphate + 5'-Deoxyadenosine + L-Methionine + Acceptor (R09394, EC 4.1.99.22). Catalysed by GTP 3',8-cyclase: moaA (KJS93_00225).
Precursor Z => Molybdopterin. Precursor Z + 2 Thiocarboxy-[sulfur-carrier protein] <=> Molybdopterin + 2 Sulfur-carrier protein (R09395, EC 2.8.1.12). Catalysed by molybdopterin synthase catalytic subunit: KJS93_00195.
Adenylated molybdopterin => Molybdoenzyme molybdenum cofactor. Adenylated molybdopterin + Molybdate <=> Molybdoenzyme molybdenum cofactor + AMP + H2O (R09735, EC 2.10.1.1). Catalysed by molybdopterin molybdotransferase: KJS93_00215.
3-Aminopropanal => beta-Alanine. 3-Aminopropanal + NAD+ + H2O <=> beta-Alanine + NADH + H+ (R00904, EC 1.2.1.3). Catalysed by aldehyde dehydrogenase (NAD+): KJS93_19515.
8-Amino-7-(carboxyamino)nonanoate => Dethiobiotin. 8-Amino-7-(carboxyamino)nonanoate + ATP <=> Dethiobiotin + ADP + Orthophosphate (R12934, EC 6.3.3.3). Catalysed by dethiobiotin synthetase: bioD.
Chorismate => 4-Amino-4-deoxychorismate. Chorismate + L-Glutamine <=> 4-Amino-4-deoxychorismate + L-Glutamate (R01716, EC 2.6.1.85). Catalysed by para-aminobenzoate synthetase component I: KJS93_21035.
Phylloquinone => Phylloquinol. Phylloquinone + NADH + H+ <=> Phylloquinol + NAD+ (R03816, EC 1.6.5.2). Catalysed by NAD(P)H dehydrogenase (quinone): KJS93_18410.
Heme => Heme O. Heme + H2O + trans,trans-Farnesyl diphosphate <=> Heme O + Diphosphate (R07411, EC 2.5.1.141). Catalysed by heme o synthase: cyoE (KJS93_15980).
Heme O => Heme A. Heme O + H2O + 2 Acceptor <=> Heme A + 2 Reduced acceptor (R07412, EC 1.17.99.9). Catalysed by heme a synthase: KJS93_15695.
GTP => 7,8-Dihydroneopterin 3'-triphosphate. GTP + H2O <=> 7,8-Dihydroneopterin 3'-triphosphate + Formate (R00424, EC 3.5.4.16). Catalysed by GTP cyclohydrolase IA: folE (KJS93_01590).
7,8-Dihydroneopterin 3'-triphosphate => 6-Pyruvoyltetrahydropterin. 7,8-Dihydroneopterin 3'-triphosphate <=> 6-Pyruvoyltetrahydropterin + Triphosphate (R04286, EC 4.2.3.12). Catalysed by 6-pyruvoyltetrahydropterin/6-carboxytetrahydropterin synthase: KJS93_01585, queD (KJS93_05210).
Menaquinone => Menaquinol. Menaquinone + H+ + NADH <=> Menaquinol + NAD+ (R02964, EC 1.6.5.2). Catalysed by NAD(P)H dehydrogenase (quinone): KJS93_18410.
NAD+ => NADP+. ATP + NAD+ <=> ADP + NADP+ (R00104, EC 2.7.1.23). Catalysed by NAD+ kinase: KJS93_19445.
Dihydrofolate <=> Folate. Dihydrofolate + NAD+ <=> Folate + NADH + H+ (R02235, EC 1.5.1.3). Catalysed by dihydrofolate reductase: KJS93_02040.
Folate => Tetrahydrofolate. Tetrahydrofolate + 2 NAD+ <=> Folate + 2 NADH + 2 H+ (R00937, EC 1.5.1.3). Catalysed by dihydrofolate reductase: KJS93_02040.
Tetrahydrofolate <=> THF-L-glutamate. ATP + Tetrahydrofolate + L-Glutamate <=> ADP + Orthophosphate + THF-L-glutamate (R00942, EC 6.3.2.17). Catalysed by dihydrofolate synthase / folylpolyglutamate synthase: KJS93_08375.
Folate => Tetrahydrofolate. Tetrahydrofolate + 2 NADP+ <=> Folate + 2 NADPH + 2 H+ (R00940, EC 1.5.1.3). Catalysed by dihydrofolate reductase: KJS93_02040.
Dihydrofolate <=> Folate. Dihydrofolate + NADP+ <=> Folate + NADPH + H+ (R02236, EC 1.5.1.3). Catalysed by dihydrofolate reductase: KJS93_02040.
Enzyme N6-(dihydrolipoyl)lysine <=> Enzyme N6-(lipoyl)lysine. Enzyme N6-(dihydrolipoyl)lysine + NAD+ <=> Enzyme N6-(lipoyl)lysine + NADH + H+ (R07618, EC 1.8.1.4). Catalysed by dihydrolipoyl dehydrogenase: lpdA (KJS93_09110).
L-Methionine => S-Adenosyl-L-methionine. Orthophosphate + Diphosphate + S-Adenosyl-L-methionine <=> ATP + L-Methionine + H2O (R00177, EC 2.5.1.6). Catalysed by S-adenosylmethionine synthetase: metK (KJS93_08065).
Nicotinamide => Nicotinate. Nicotinamide + H2O <=> Nicotinate + Ammonia (R01268, EC 3.5.1.19). Catalysed by nicotinamidase/pyrazinamidase: pncA (KJS93_10305).
Nicotinate => Nicotinate D-ribonucleotide. Nicotinate D-ribonucleotide + Diphosphate + ADP + Orthophosphate <=> Nicotinate + 5-Phospho-alpha-D-ribose 1-diphosphate + ATP + H2O + H+ (R01724, EC 6.3.4.21). Catalysed by nicotinate phosphoribosyltransferase: KJS93_10300.
Cob(I)alamin => Cobamide coenzyme. ATP + Cob(I)alamin <=> Triphosphate + Cobamide coenzyme (R01492, EC 2.5.1.17). Catalysed by cob(I)alamin adenosyltransferase: KJS93_11215.
3-(4-Hydroxyphenyl)pyruvate => Homogentisate. 3-(4-Hydroxyphenyl)pyruvate + Oxygen <=> Homogentisate + CO2 (R02521, EC 1.13.11.27). Catalysed by 4-hydroxyphenylpyruvate dioxygenase: hppD (KJS93_08415).
L-Cysteine => [Enzyme]-S-sulfanylcysteine. [Enzyme]-cysteine + L-Cysteine <=> [Enzyme]-S-sulfanylcysteine + L-Alanine (R07460, EC 2.8.1.7). Catalysed by cysteine desulfurase: KJS93_04910, KJS93_13455.
7,8-Dihydrobiopterin => Tetrahydrobiopterin. Tetrahydrobiopterin + NADP+ <=> 7,8-Dihydrobiopterin + NADPH + H+ (R11765, EC 1.5.1.3). Catalysed by dihydrofolate reductase: KJS93_02040.
THF-polyglutamate <=> THF-polyglutamate. ATP + THF-polyglutamate(n) + L-Glutamate <=> ADP + Orthophosphate + THF-polyglutamate(n+1) (R04241, EC 6.3.2.17). Catalysed by dihydrofolate synthase / folylpolyglutamate synthase: KJS93_08375.

[Modules complete in this genome]
Adenine ribonucleotide biosynthesis, IMP => ADP,ATP (M00049)
Pyrimidine ribonucleotide biosynthesis, UMP => UDP/UTP,CDP/CTP (M00052)
NAD biosynthesis, aspartate => quinolinate => NAD (M00115)
Coenzyme A biosynthesis, pantothenate => CoA (M00120)
Heme biosynthesis, plants and bacteria, glutamate => heme (M00121)
Biotin biosynthesis, pimeloyl-ACP/CoA => biotin (M00123)
Lipoic acid biosynthesis, plants and bacteria, octanoyl-ACP => dihydrolipoyl-E2/H (M00881)
Menaquinone biosynthesis, futalosine pathway (M00930)
